MetaCyc:methylerythritol phosphate pathway II in Arabidopsis thaliana
Subsystem of Model Exported from COBRA Toolbox (emilpaulitz/PCM), a genome-scale metabolic model of Arabidopsis thaliana. It holds 9 reactions and 9 genes.

1. 1-deoxy-D-xylulose-5-phosphate_isomeroreductase, EC 1.1.1.267
   Nicotinamide adenine dinucleotide phosphate + 2-C-Methyl-D-erythritol_4-phosphate ⇌ Nicotinamide adenine dinucleotide phosphate - reduced + H+, proton + 1-Deoxy-D-xylulose_5-phosphate  (chloroplast)
   Genes: lcl_JACBKZ010000001.1_prot_KAF5961911.1_2995

2. isopentenyl-diphosphate:ferredoxin oxidoreductase, EC 1.17.7.4
   2 H+, proton + 2 Reduced ferredoxin + [PR0101] 1-Hydroxy-2-methyl-2-butenyl_4-diphosphate → H2O, water + [PR0101] Isopentenyl_diphosphate + 2 Oxidized ferredoxin  (chloroplast)
   Genes: HYC85_009602 or lcl_JACBKZ010000004.1_prot_KAF5951658.1_538

3. isopentenyl-diphosphate Delta3-Delta2-isomerase, EC 5.3.3.2
   [PR0101] Isopentenyl_diphosphate ⇌ Dimethylallyl_diphosphate  (chloroplast)
   Genes: lcl_JACBKZ010000008.1_prot_KAF5944130.1_823

4. dimethylallyl diphosphate:ferredoxin oxidoreductase, EC 1.17.7.4
   2 H+, proton + 2 Reduced ferredoxin + [PR0101] 1-Hydroxy-2-methyl-2-butenyl_4-diphosphate → H2O, water + 2 Oxidized ferredoxin + Dimethylallyl_diphosphate  (chloroplast)
   Genes: HYC85_009602 or lcl_JACBKZ010000004.1_prot_KAF5951658.1_538

5. 1-deoxy-D-xylulose-5-phosphate_synthase, EC 2.2.1.7
   Pyruvate + H+, proton + Glyceraldehyde 3-phosphate → CO2, carbon dioxide + 1-Deoxy-D-xylulose_5-phosphate  (chloroplast)
   Genes: HYC85_005054 or lcl_JACBKZ010000005.1_prot_KAF5951026.1_1790

6. 2-C-methyl-D-erythritol 4-phosphate cytidylyltransferase, EC 2.7.7.60
   Cytidine triphosphate + H+, proton + 2-C-Methyl-D-erythritol_4-phosphate ⇌ Diphosphate, Pyrophosphate + 4-Cytidine_5-diphospho-2-C-methyl-D-erythritol  (chloroplast)
   Genes: HYC85_010045

7. CDP-ME_kinase, EC 2.7.1.148
   Adenosine 5-triphosphate + 4-Cytidine_5-diphospho-2-C-methyl-D-erythritol → Adenosine 5-diphosphate + H+, proton + 2-Phospho-4-cytidine_5-diphospho-2-C-methyl-D-erythritol  (chloroplast)

8. (E)-4-hydroxy-3-methylbut-2-enyl-diphosphate synthase, EC 1.17.7.1
   H+, proton + 2 Reduced ferredoxin + 2-C-Methyl-D-erythritol 2 4-cyclodiphosphate → H2O, water + 2 Oxidized ferredoxin + [PR0101] 1-Hydroxy-2-methyl-2-butenyl_4-diphosphate  (chloroplast)

9. 2-Phospho-4-(cytidine 5'-diphospho)-2-C-methyl-D-erythritol CMP-lyase (cyclizing), EC 4.6.1.12
   2-Phospho-4-cytidine_5-diphospho-2-C-methyl-D-erythritol → Cytidine 5-monophosphate + 2-C-Methyl-D-erythritol 2 4-cyclodiphosphate  (chloroplast)
   Genes: HYC85_026441 or lcl_JACBKZ010000013.1_prot_KAF5935312.1_627